Cardiolipin Biosynthesis CL(16:1(9Z)/16:1(9Z)/22:6(4Z,7Z,10Z,13Z,16Z,19Z)/14:0) (SMP0640683)

Organism: Rattus norvegicus
Category: Metabolite Pathway / Metabolic
Propagated by homology from SMP0209836

Description
Cardiolipin (CL) is an important component of the inner mitochondrial membrane where it constitutes about 20% of the total lipid composition. It is essential for the optimal function of numerous enzymes that are involved in mitochondrial energy metabolism (Wikipedia). Cardiolipin biosynthesis occurs mainly in the mitochondria, but there also exists an alternative synthesis route for CDP-diacylglycerol that takes place in the endoplasmic reticulum. This second route may supplement this pathway. All membrane-localized enzymes are coloured dark green in the image. First, dihydroxyacetone phosphate (or glycerone phosphate) from glycolysis is used by the cytosolic enzyme glycerol-3-phosphate dehydrogenase [NAD(+)] to synthesize sn-glycerol 3-phosphate. Second, the mitochondrial outer membrane enzyme glycerol-3-phosphate acyltransferase esterifies an acyl-group to the sn-1 position of sn-glycerol 3-phosphate to form 1-acyl-sn-glycerol 3-phosphate (lysophosphatidic acid or LPA). Third, the enzyme 1-acyl-sn-glycerol-3-phosphate acyltransferase converts LPA into phosphatidic acid (PA or 1,2-diacyl-sn-glycerol 3-phosphate) by esterifying an acyl-group to the sn-2 position of the glycerol backbone. PA is then transferred to the inner mitochondrial membrane to continue cardiolipin synthesis. Fourth, magnesium-dependent phosphatidate cytidylyltransferase catalyzes the conversion of PA into CDP-diacylglycerol. Fifth, CDP-diacylglycerol--glycerol-3-phosphate 3-phosphatidyltransferase synthesizes phosphatidylglycerophosphate (PGP). Sixth, phosphatidylglycerophosphatase and protein-tyrosine phosphatase dephosphorylates PGP to form phosphatidylglycerol (PG). Last, cardiolipin synthase catalyzes the synthesis of cardiolipin by transferring a phosphatidyl group from a second CDP-diacylglycerol to PG. It requires a divalent metal cation cofactor.

References
PMID 15057822, PMID 22673903, PMID 15489334, PMID 15632090